A KEGG organism pathway
Organism: Enterobacter sp. PGRG2 (Prokaryotes > Bacteria > Enterobacteria > Enterobacter)
Genes are placed on KEGG's reference pathway by orthology. The organism may not use every step.

[Reaction sequence 1]
1. Acetyl-[acyl-carrier protein] + Malonyl-[acyl-carrier protein] => Acetoacetyl-[acp]. Acetyl-[acyl-carrier protein] + Malonyl-[acyl-carrier protein] <=> Acetoacetyl-[acp] + CO2 + Acyl-carrier protein (R04355, EC 2.3.1.179, 2.3.1.41). Catalysed by 3-oxoacyl-[acyl-carrier-protein] synthase I: fabB (QRD42_18510); 3-oxoacyl-[acyl-carrier-protein] synthase II: fabF (QRD42_12980).
2. Acetoacetyl-[acp] <=> (3R)-3-Hydroxybutanoyl-[acyl-carrier protein]. (3R)-3-Hydroxybutanoyl-[acyl-carrier protein] + NADP+ <=> Acetoacetyl-[acp] + NADPH + H+ (R04533, EC 1.1.1.100). Catalysed by 3-oxoacyl-[acyl-carrier protein] reductase: fabG (QRD42_12970).
3. (3R)-3-Hydroxybutanoyl-[acyl-carrier protein] <=> But-2-enoyl-[acyl-carrier protein]. (3R)-3-Hydroxybutanoyl-[acyl-carrier protein] <=> But-2-enoyl-[acyl-carrier protein] + H2O (R04428, EC 4.2.1.59). Catalysed by 3-hydroxyacyl-[acyl-carrier protein] dehydratase / trans-2-decenoyl-[acyl-carrier protein] isomerase: fabA (QRD42_12460); 3-hydroxyacyl-[acyl-carrier-protein] dehydratase: fabZ (QRD42_08790).
4. But-2-enoyl-[acyl-carrier protein] <=> Butyryl-[acp]. Butyryl-[acp] + NAD+ <=> But-2-enoyl-[acyl-carrier protein] + NADH + H+ (R04429, EC 1.3.1.9). Catalysed by enoyl-[acyl-carrier protein] reductase I: fabI (QRD42_15320); enoyl-[acyl-carrier protein] reductase II: QRD42_14225. Alternatively: Butyryl-[acp] + NADP+ <=> But-2-enoyl-[acyl-carrier protein] + NADPH + H+ (R04430, EC 1.3.1.10). Catalysed by enoyl-[acyl-carrier protein] reductase I: fabI.
5. Butyryl-[acp] + Malonyl-[acyl-carrier protein] => 3-Oxohexanoyl-[acp]. Butyryl-[acp] + Malonyl-[acyl-carrier protein] <=> 3-Oxohexanoyl-[acp] + CO2 + Acyl-carrier protein (R04952, EC 2.3.1.179, 2.3.1.41). Catalysed by 3-oxoacyl-[acyl-carrier-protein] synthase I: fabB; 3-oxoacyl-[acyl-carrier-protein] synthase II: fabF.
6. 3-Oxohexanoyl-[acp] <=> (3R)-3-Hydroxyhexanoyl-[acyl-carrier protein]. (3R)-3-Hydroxyhexanoyl-[acyl-carrier protein] + NADP+ <=> 3-Oxohexanoyl-[acp] + NADPH + H+ (R04953, EC 1.1.1.100). Catalysed by 3-oxoacyl-[acyl-carrier protein] reductase: fabG.
7. (3R)-3-Hydroxyhexanoyl-[acyl-carrier protein] <=> trans-Hex-2-enoyl-[acp]. (3R)-3-Hydroxyhexanoyl-[acyl-carrier protein] <=> trans-Hex-2-enoyl-[acp] + H2O (R04954, EC 4.2.1.59). Catalysed by 3-hydroxyacyl-[acyl-carrier protein] dehydratase / trans-2-decenoyl-[acyl-carrier protein] isomerase: fabA; 3-hydroxyacyl-[acyl-carrier-protein] dehydratase: fabZ.
8. trans-Hex-2-enoyl-[acp] <=> Hexanoyl-[acp]. Hexanoyl-[acp] + NAD+ <=> trans-Hex-2-enoyl-[acp] + NADH + H+ (R04955, EC 1.3.1.9). Catalysed by enoyl-[acyl-carrier protein] reductase I: fabI; enoyl-[acyl-carrier protein] reductase II: QRD42_14225. Alternatively: Hexanoyl-[acp] + NADP+ <=> trans-Hex-2-enoyl-[acp] + NADPH + H+ (R04956, EC 1.3.1.10). Catalysed by enoyl-[acyl-carrier protein] reductase I: fabI.
9. Hexanoyl-[acp] + Malonyl-[acyl-carrier protein] => 3-Oxooctanoyl-[acp]. Hexanoyl-[acp] + Malonyl-[acyl-carrier protein] <=> 3-Oxooctanoyl-[acp] + CO2 + Acyl-carrier protein (R04957, EC 2.3.1.179, 2.3.1.41). Catalysed by 3-oxoacyl-[acyl-carrier-protein] synthase I: fabB; 3-oxoacyl-[acyl-carrier-protein] synthase II: fabF.
10. 3-Oxooctanoyl-[acp] <=> (3R)-3-Hydroxyoctanoyl-[acyl-carrier protein]. (3R)-3-Hydroxyoctanoyl-[acyl-carrier protein] + NADP+ <=> 3-Oxooctanoyl-[acp] + NADPH + H+ (R04536, EC 1.1.1.100). Catalysed by 3-oxoacyl-[acyl-carrier protein] reductase: fabG.
11. (3R)-3-Hydroxyoctanoyl-[acyl-carrier protein] <=> trans-Oct-2-enoyl-[acp]. (3R)-3-Hydroxyoctanoyl-[acyl-carrier protein] <=> trans-Oct-2-enoyl-[acp] + H2O (R04537, EC 4.2.1.59). Catalysed by 3-hydroxyacyl-[acyl-carrier protein] dehydratase / trans-2-decenoyl-[acyl-carrier protein] isomerase: fabA; 3-hydroxyacyl-[acyl-carrier-protein] dehydratase: fabZ.
12. trans-Oct-2-enoyl-[acp] <=> Octanoyl-[acp]. Octanoyl-[acp] + NAD+ <=> trans-Oct-2-enoyl-[acp] + NADH + H+ (R04958, EC 1.3.1.9). Catalysed by enoyl-[acyl-carrier protein] reductase I: fabI; enoyl-[acyl-carrier protein] reductase II: QRD42_14225. Alternatively: Octanoyl-[acp] + NADP+ <=> trans-Oct-2-enoyl-[acp] + NADPH + H+ (R04959, EC 1.3.1.10). Catalysed by enoyl-[acyl-carrier protein] reductase I: fabI.
13. Octanoyl-[acp] + Malonyl-[acyl-carrier protein] => 3-Oxodecanoyl-[acp]. Octanoyl-[acp] + Malonyl-[acyl-carrier protein] <=> 3-Oxodecanoyl-[acp] + CO2 + Acyl-carrier protein (R04960, EC 2.3.1.179, 2.3.1.41). Catalysed by 3-oxoacyl-[acyl-carrier-protein] synthase I: fabB; 3-oxoacyl-[acyl-carrier-protein] synthase II: fabF.
14. 3-Oxodecanoyl-[acp] <=> (3R)-3-Hydroxydecanoyl-[acyl-carrier protein]. (3R)-3-Hydroxydecanoyl-[acyl-carrier protein] + NADP+ <=> 3-Oxodecanoyl-[acp] + NADPH (R04534, EC 1.1.1.100). Catalysed by 3-oxoacyl-[acyl-carrier protein] reductase: fabG.
15. (3R)-3-Hydroxydecanoyl-[acyl-carrier protein] <=> trans-Dec-2-enoyl-[acp]. (3R)-3-Hydroxydecanoyl-[acyl-carrier protein] <=> trans-Dec-2-enoyl-[acp] + H2O (R04535, EC 4.2.1.59). Catalysed by 3-hydroxyacyl-[acyl-carrier protein] dehydratase / trans-2-decenoyl-[acyl-carrier protein] isomerase: fabA; 3-hydroxyacyl-[acyl-carrier-protein] dehydratase: fabZ.
16. trans-Dec-2-enoyl-[acp] <=> Decanoyl-[acp]. Decanoyl-[acp] + NAD+ <=> trans-Dec-2-enoyl-[acp] + NADH + H+ (R04961, EC 1.3.1.9). Catalysed by enoyl-[acyl-carrier protein] reductase I: fabI; enoyl-[acyl-carrier protein] reductase II: QRD42_14225. Alternatively: Decanoyl-[acp] + NADP+ <=> trans-Dec-2-enoyl-[acp] + NADPH + H+ (R04962, EC 1.3.1.10). Catalysed by enoyl-[acyl-carrier protein] reductase I: fabI.
17. Decanoyl-[acp] + Malonyl-[acyl-carrier protein] => 3-Oxododecanoyl-[acp]. Decanoyl-[acp] + Malonyl-[acyl-carrier protein] <=> 3-Oxododecanoyl-[acp] + CO2 + Acyl-carrier protein (R04963, EC 2.3.1.179, 2.3.1.41). Catalysed by 3-oxoacyl-[acyl-carrier-protein] synthase I: fabB; 3-oxoacyl-[acyl-carrier-protein] synthase II: fabF.
18. 3-Oxododecanoyl-[acp] <=> (3R)-3-Hydroxydodecanoyl-[acyl-carrier protein]. (3R)-3-Hydroxydodecanoyl-[acyl-carrier protein] + NADP+ <=> 3-Oxododecanoyl-[acp] + NADPH + H+ (R04964, EC 1.1.1.100). Catalysed by 3-oxoacyl-[acyl-carrier protein] reductase: fabG.
19. (3R)-3-Hydroxydodecanoyl-[acyl-carrier protein] <=> trans-Dodec-2-enoyl-[acp]. (3R)-3-Hydroxydodecanoyl-[acyl-carrier protein] <=> trans-Dodec-2-enoyl-[acp] + H2O (R04965, EC 4.2.1.59). Catalysed by 3-hydroxyacyl-[acyl-carrier protein] dehydratase / trans-2-decenoyl-[acyl-carrier protein] isomerase: fabA; 3-hydroxyacyl-[acyl-carrier-protein] dehydratase: fabZ.
20. trans-Dodec-2-enoyl-[acp] <=> Dodecanoyl-[acyl-carrier protein]. Dodecanoyl-[acyl-carrier protein] + NAD+ <=> trans-Dodec-2-enoyl-[acp] + NADH + H+ (R04724, EC 1.3.1.9). Catalysed by enoyl-[acyl-carrier protein] reductase I: fabI; enoyl-[acyl-carrier protein] reductase II: QRD42_14225. Alternatively: Dodecanoyl-[acyl-carrier protein] + NADP+ <=> trans-Dodec-2-enoyl-[acp] + NADPH + H+ (R04725, EC 1.3.1.10). Catalysed by enoyl-[acyl-carrier protein] reductase I: fabI.
21. Dodecanoyl-[acyl-carrier protein] + Malonyl-[acyl-carrier protein] => 3-Oxotetradecanoyl-[acp]. Dodecanoyl-[acyl-carrier protein] + Malonyl-[acyl-carrier protein] <=> 3-Oxotetradecanoyl-[acp] + CO2 + Acyl-carrier protein (R04726, EC 2.3.1.179, 2.3.1.41). Catalysed by 3-oxoacyl-[acyl-carrier-protein] synthase I: fabB; 3-oxoacyl-[acyl-carrier-protein] synthase II: fabF.
22. 3-Oxotetradecanoyl-[acp] <=> (3R)-3-Hydroxytetradecanoyl-[acyl-carrier protein]. (3R)-3-Hydroxytetradecanoyl-[acyl-carrier protein] + NADP+ <=> 3-Oxotetradecanoyl-[acp] + NADPH + H+ (R04566, EC 1.1.1.100). Catalysed by 3-oxoacyl-[acyl-carrier protein] reductase: fabG.
23. (3R)-3-Hydroxytetradecanoyl-[acyl-carrier protein] <=> trans-Tetradec-2-enoyl-[acp]. (3R)-3-Hydroxytetradecanoyl-[acyl-carrier protein] <=> trans-Tetradec-2-enoyl-[acp] + H2O (R04568, EC 4.2.1.59). Catalysed by 3-hydroxyacyl-[acyl-carrier protein] dehydratase / trans-2-decenoyl-[acyl-carrier protein] isomerase: fabA; 3-hydroxyacyl-[acyl-carrier-protein] dehydratase: fabZ.
24. trans-Tetradec-2-enoyl-[acp] <=> Tetradecanoyl-[acp]. Tetradecanoyl-[acp] + NAD+ <=> trans-Tetradec-2-enoyl-[acp] + NADH + H+ (R04966, EC 1.3.1.9). Catalysed by enoyl-[acyl-carrier protein] reductase I: fabI; enoyl-[acyl-carrier protein] reductase II: QRD42_14225. Alternatively: Tetradecanoyl-[acp] + NADP+ <=> trans-Tetradec-2-enoyl-[acp] + NADPH + H+ (R04967, EC 1.3.1.10). Catalysed by enoyl-[acyl-carrier protein] reductase I: fabI.
25. Tetradecanoyl-[acp] + Malonyl-[acyl-carrier protein] => 3-Oxohexadecanoyl-[acp]. Tetradecanoyl-[acp] + Malonyl-[acyl-carrier protein] <=> 3-Oxohexadecanoyl-[acp] + CO2 + Acyl-carrier protein (R04968, EC 2.3.1.179, 2.3.1.41). Catalysed by 3-oxoacyl-[acyl-carrier-protein] synthase I: fabB; 3-oxoacyl-[acyl-carrier-protein] synthase II: fabF.
26. 3-Oxohexadecanoyl-[acp] <=> (3R)-3-Hydroxypalmitoyl-[acyl-carrier protein]. (3R)-3-Hydroxypalmitoyl-[acyl-carrier protein] + NADP+ <=> 3-Oxohexadecanoyl-[acp] + NADPH + H+ (R04543, EC 1.1.1.100). Catalysed by 3-oxoacyl-[acyl-carrier protein] reductase: fabG.
27. (3R)-3-Hydroxypalmitoyl-[acyl-carrier protein] <=> trans-Hexadec-2-enoyl-[acp]. (3R)-3-Hydroxypalmitoyl-[acyl-carrier protein] <=> trans-Hexadec-2-enoyl-[acp] + H2O (R04544, EC 4.2.1.59). Catalysed by 3-hydroxyacyl-[acyl-carrier protein] dehydratase / trans-2-decenoyl-[acyl-carrier protein] isomerase: fabA; 3-hydroxyacyl-[acyl-carrier-protein] dehydratase: fabZ.
28. trans-Hexadec-2-enoyl-[acp] <=> Hexadecanoyl-[acp]. Hexadecanoyl-[acp] + NAD+ <=> trans-Hexadec-2-enoyl-[acp] + NADH + H+ (R04969, EC 1.3.1.9). Catalysed by enoyl-[acyl-carrier protein] reductase I: fabI; enoyl-[acyl-carrier protein] reductase II: QRD42_14225. Alternatively: Hexadecanoyl-[acp] + NADP+ <=> trans-Hexadec-2-enoyl-[acp] + NADPH + H+ (R04970, EC 1.3.1.10). Catalysed by enoyl-[acyl-carrier protein] reductase I: fabI.

[Reaction sequence 2 (genes listed for only part of it)]
1. Acetyl-CoA <=> Malonyl-CoA. ATP + Acetyl-CoA + HCO3- <=> ADP + Orthophosphate + Malonyl-CoA (R00742, EC 6.4.1.2). Catalysed by acetyl-CoA carboxylase, biotin carboxylase subunit: accC (QRD42_02790); acetyl-CoA carboxylase carboxyl transferase subunit alpha: accA (QRD42_08815); acetyl-CoA carboxylase carboxyl transferase subunit beta: accD (QRD42_18475); acetyl-CoA carboxylase biotin carboxyl carrier protein: accB (QRD42_02785).
2. Malonyl-CoA => Malonyl-[acyl-carrier protein]. Malonyl-CoA + Acyl-carrier protein <=> CoA + Malonyl-[acyl-carrier protein] (R01626, EC 2.3.1.39). Catalysed by [acyl-carrier-protein] S-malonyltransferase: fabD (QRD42_12965).
3. From the substrate of step 1: Acetyl-CoA => Acetyl-[acyl-carrier protein]. Reaction R01624. No gene is listed for this step.
4. Acetyl-[acyl-carrier protein] + Malonyl-[acyl-carrier protein] => Acetoacetyl-[acp]. Reaction R04355 (fabB, fabF), as in step 1 of reaction sequence 1.
  Alternative to steps 3-4: Acetyl-CoA + Malonyl-[acyl-carrier protein] => Acetoacetyl-[acp]. Acetyl-CoA + Malonyl-[acyl-carrier protein] <=> Acetoacetyl-[acp] + CoA + CO2 (R10707, EC 2.3.1.180). Catalysed by 3-oxoacyl-[acyl-carrier-protein] synthase III: QRD42_12960.

[Further reactions]
  Hexadecanoic acid => Palmitoyl-CoA. ATP + Hexadecanoic acid + CoA <=> AMP + Palmitoyl-CoA + Diphosphate (R01280, EC 6.2.1.3). Catalysed by long-chain-fatty-acid---CoA ligase: fadD (QRD42_16025).
  Acyl-[acyl-carrier protein] + Malonyl-[acyl-carrier protein] => 3-Oxoacyl-[acyl-carrier protein]. Acyl-[acyl-carrier protein] + Malonyl-[acyl-carrier protein] <=> 3-Oxoacyl-[acyl-carrier protein] + CO2 + Acyl-carrier protein (R02768, EC 2.3.1.179, 2.3.1.41). Catalysed by 3-oxoacyl-[acyl-carrier-protein] synthase I: fabB; 3-oxoacyl-[acyl-carrier-protein] synthase II: fabF.
  3-Oxoacyl-[acyl-carrier protein] <=> (3R)-3-Hydroxyacyl-[acyl-carrier protein]. (3R)-3-Hydroxyacyl-[acyl-carrier protein] + NADP+ <=> 3-Oxoacyl-[acyl-carrier protein] + NADPH + H+ (R02767, EC 1.1.1.100). Catalysed by 3-oxoacyl-[acyl-carrier protein] reductase: fabG.
  (3R)-3-Hydroxyacyl-[acyl-carrier protein] <=> trans-2,3-Dehydroacyl-[acyl-carrier protein]. (3R)-3-Hydroxyacyl-[acyl-carrier protein] <=> trans-2,3-Dehydroacyl-[acyl-carrier protein] + H2O (R10208, EC 4.2.1.59). Catalysed by 3-hydroxyacyl-[acyl-carrier protein] dehydratase / trans-2-decenoyl-[acyl-carrier protein] isomerase: fabA; 3-hydroxyacyl-[acyl-carrier-protein] dehydratase: fabZ.
  trans-2,3-Dehydroacyl-[acyl-carrier protein] <=> Acyl-[acyl-carrier protein]. Acyl-[acyl-carrier protein] + NAD+ <=> trans-2,3-Dehydroacyl-[acyl-carrier protein] + NADH + H+ (R01403, EC 1.3.1.9). Catalysed by enoyl-[acyl-carrier protein] reductase I: fabI; enoyl-[acyl-carrier protein] reductase II: QRD42_14225.
  trans-2,3-Dehydroacyl-[acyl-carrier protein] <=> Acyl-[acyl-carrier protein]. Acyl-[acyl-carrier protein] + NADP+ <=> trans-2,3-Dehydroacyl-[acyl-carrier protein] + NADPH + H+ (R01404, EC 1.3.1.10). Catalysed by enoyl-[acyl-carrier protein] reductase I: fabI.
  Hexadecanoyl-[acp] + Malonyl-[acyl-carrier protein] => 3-Oxostearoyl-[acp]. Hexadecanoyl-[acp] + Malonyl-[acyl-carrier protein] <=> 3-Oxostearoyl-[acp] + Acyl-carrier protein + CO2 (R07762, EC 2.3.1.179, 2.3.1.41). Catalysed by 3-oxoacyl-[acyl-carrier-protein] synthase I: fabB; 3-oxoacyl-[acyl-carrier-protein] synthase II: fabF.
  3-Oxostearoyl-[acp] <=> (3R)-3-Hydroxyoctadecanoyl-[acyl-carrier protein]. 3-Oxostearoyl-[acp] + NADPH + H+ <=> (3R)-3-Hydroxyoctadecanoyl-[acyl-carrier protein] + NADP+ (R07763, EC 1.1.1.100). Catalysed by 3-oxoacyl-[acyl-carrier protein] reductase: fabG.
  (3R)-3-Hydroxyoctadecanoyl-[acyl-carrier protein] <=> (2E)-Octadecenoyl-[acp]. (3R)-3-Hydroxyoctadecanoyl-[acyl-carrier protein] <=> (2E)-Octadecenoyl-[acp] + H2O (R07764, EC 2.3.1.-, 4.2.1.-). Catalysed by 3-hydroxyacyl-[acyl-carrier-protein] dehydratase: fabZ.
  (2E)-Octadecenoyl-[acp] <=> Octadecanoyl-[acyl-carrier protein]. (2E)-Octadecenoyl-[acp] + NADH + H+ <=> Octadecanoyl-[acyl-carrier protein] + NAD+ (R07765, EC 1.3.1.9). Catalysed by enoyl-[acyl-carrier protein] reductase I: fabI; enoyl-[acyl-carrier protein] reductase II: QRD42_14225.
  trans-Dec-2-enoyl-[acp] <=> cis-Dec-3-enoyl-[acp] (R07639, EC 5.3.3.14). Catalysed by 3-hydroxyacyl-[acyl-carrier protein] dehydratase / trans-2-decenoyl-[acyl-carrier protein] isomerase: fabA.
  Long-chain fatty acid => Long-chain acyl-CoA. ATP + Long-chain fatty acid + CoA <=> AMP + Diphosphate + Long-chain acyl-CoA (R00390, EC 6.2.1.3). Catalysed by long-chain-fatty-acid---CoA ligase: fadD.

[Other genes on the map]
  acpP (QRD42_12975): (GenBank) acyl carrier protein [K02078]

The pathway described above: Fatty acid biosynthesis - Enterobacter sp. PGRG2
KEGG pathway enj00061
Class: Metabolism > Lipid metabolism

[Modules complete in this genome]
  beta-Oxidation, acyl-CoA synthesis (M00086)
  Fatty acid biosynthesis, initiation (M00082)
  Fatty acid biosynthesis, elongation (M00083)
